Transport, extracellular in Bifidobacterium bifidum NCIMB 41171
Subsystem of AGORA 1.03 Bifidobacterium bifidum NCIMB 41171, a genome-scale metabolic model of Bifidobacterium bifidum NCIMB 41171. It holds 127 reactions and 46 genes.

reaction | equation | compartment | EC | gene rule | PMID
1,2 diacylglycerol transport (extracellular to cytoplasm, n-C18:0) | 1,2-Diacyl-sn-glycerol (dioctadecanoyl, n-C18:0) [extracellular space] -> 1,2-Diacyl-sn-glycerol (dioctadecanoyl, n-C18:0) [cytosol] | several | - | - | -
meso-2,6-Diaminoheptanedioate transport via proton symport, reversible | meso-2,6-Diaminoheptanedioate [extracellular space] + H+ [extracellular space] <-> meso-2,6-Diaminoheptanedioate [cytosol] + H+ [cytosol] | several | - | - | -
2-Oxobutanoate transport via proton symport, reversible | 2-Oxobutanoate [extracellular space] + H+ [extracellular space] <-> 2-Oxobutanoate [cytosol] + H+ [cytosol] | several | - | - | -
4-aminobenzoic acid transport via proton symport | 4-Aminobenzoate [extracellular space] + H+ [extracellular space] -> 4-Aminobenzoate [cytosol] + H+ [cytosol] | several | - | - | -
Acetaldehyde Reversible Transport | acetaldehyde [extracellular space] <-> acetaldehyde [cytosol] | several | - | - | -
N-acetylgalactosamine reversible transport via proton symport | N-acetyl-D-galactosamine [extracellular space] + H+ [extracellular space] <-> N-acetyl-D-galactosamine [cytosol] + H+ [cytosol] | several | - | - | -
acgam[c] transport via proton symport | N-acetyl-D-glucosamine [extracellular space] + H+ [extracellular space] <-> N-acetyl-D-glucosamine [cytosol] + H+ [cytosol] | several | - | - | -
N-Acetyl-D-glucosamine transport via PEP:Pyr PTS | N-acetyl-D-glucosamine [extracellular space] + Phosphoenolpyruvate [cytosol] -> N-acetyl-D-glucosamine 6-phosphate(2-) [cytosol] + pyruvate [cytosol] | several | - | 398513.5.peg.1344 and 398513.5.peg.1345 and 398513.5.peg.912 | -
N-acetylneuraminic acid uptake via ABC transporter | N-acetylneuraminate [extracellular space] + ATP [cytosol] + H2O [cytosol] -> N-acetylneuraminate [cytosol] + ADP [cytosol] + H+ [cytosol] + phosphate [cytosol] | several | - | - | -
Acetate Reversible Transport via Proton Symport | acetate [extracellular space] + H+ [extracellular space] <-> acetate [cytosol] + H+ [cytosol] | several | - | - | -
adenine transport in via proton symport, reversible | Adenine [extracellular space] + H+ [extracellular space] <-> Adenine [cytosol] + H+ [cytosol] | several | - | - | -
L-alanyl-L-aspartate transport via ABC system | L-alanyl-L-aspartate [extracellular space] + ATP [cytosol] + H2O [cytosol] -> ADP [cytosol] + L-alanyl-L-aspartate [cytosol] + H+ [cytosol] + phosphate [cytosol] | several | - | 398513.5.peg.1232 or 398513.5.peg.1712 or (398513.5.peg.36 and 398513.5.peg.37 and 398513.5.peg.38) | -
L-alanyl-L-glutamine transport via ABC system | L-alanyl-L-glutamine [extracellular space] + ATP [cytosol] + H2O [cytosol] -> ADP [cytosol] + L-alanyl-L-glutamine [cytosol] + H+ [cytosol] + phosphate [cytosol] | several | - | 398513.5.peg.1232 or 398513.5.peg.1712 or (398513.5.peg.36 and 398513.5.peg.37 and 398513.5.peg.38) | -
L-alanyl-L-glutamate transport via ABC system | L-alanyl-L-glutamate [extracellular space] + ATP [cytosol] + H2O [cytosol] -> ADP [cytosol] + L-alanyl-L-glutamate [cytosol] + H+ [cytosol] + phosphate [cytosol] | several | - | 398513.5.peg.1232 or 398513.5.peg.1712 or (398513.5.peg.36 and 398513.5.peg.37 and 398513.5.peg.38) | -
L-alanylglycine transport via ABC system | L-alanylglycine [extracellular space] + ATP [cytosol] + H2O [cytosol] -> ADP [cytosol] + L-alanylglycine [cytosol] + H+ [cytosol] + phosphate [cytosol] | several | - | 398513.5.peg.1232 or 398513.5.peg.1712 or (398513.5.peg.36 and 398513.5.peg.37 and 398513.5.peg.38) | -
L-alanyl-L-histidine transport via ABC system | L-alanyl-L-histidine [extracellular space] + ATP [cytosol] + H2O [cytosol] -> ADP [cytosol] + L-alanyl-L-histidine [cytosol] + H+ [cytosol] + phosphate [cytosol] | several | - | 398513.5.peg.1232 or 398513.5.peg.1712 or (398513.5.peg.36 and 398513.5.peg.37 and 398513.5.peg.38) | -
L-alanyl-L-leucine transport via ABC system | L-alanyl-L-leucine [extracellular space] + ATP [cytosol] + H2O [cytosol] -> ADP [cytosol] + L-alanyl-L-leucine [cytosol] + H+ [cytosol] + phosphate [cytosol] | several | - | 398513.5.peg.1232 or 398513.5.peg.1712 or (398513.5.peg.36 and 398513.5.peg.37 and 398513.5.peg.38) | -
L-alanyl-L-threonine transport via ABC system | L-alanyl-L-threonine [extracellular space] + ATP [cytosol] + H2O [cytosol] -> ADP [cytosol] + L-alanyl-L-threonine [cytosol] + H+ [cytosol] + phosphate [cytosol] | several | - | 398513.5.peg.1232 or 398513.5.peg.1712 or (398513.5.peg.36 and 398513.5.peg.37 and 398513.5.peg.38) | -
L-Alanine Reversible Transport via Proton Symport | L-alanine [extracellular space] + H+ [extracellular space] <-> L-alanine [cytosol] + H+ [cytosol] | several | - | - | -
arbutin transport via PEP:Pyr PTS | Arbutin [extracellular space] + Phosphoenolpyruvate [cytosol] -> Arbutin 6-phosphate [cytosol] + pyruvate [cytosol] | several | - | 398513.5.peg.1344 and 398513.5.peg.1345 and 398513.5.peg.1562 | -
L-asparagine reversible transport via proton symport | L-asparagine [extracellular space] + H+ [extracellular space] <-> L-asparagine [cytosol] + H+ [cytosol] | several | - | - | -
L-aspartate reversible transport via proton symport | L-aspartate(1-) [extracellular space] + H+ [extracellular space] <-> L-aspartate(1-) [cytosol] + H+ [cytosol] | several | - | - | -
Biotin transport via ABC system | ATP [cytosol] + Biotin [extracellular space] + H2O [cytosol] -> ADP [cytosol] + Biotin [cytosol] + H+ [cytosol] + phosphate [cytosol] | several | - | 398513.5.peg.1435 | -
calcium transport via ABC system | ATP [cytosol] + calcium(2+) [extracellular space] + H2O [cytosol] -> ADP [cytosol] + calcium(2+) [cytosol] + H+ [cytosol] + phosphate [cytosol] | several | 3.6.3, 3.6.3.8 | - | -
cadmium transport out via ABC system | ATP [cytosol] + Cadmium [cytosol] + H2O [cytosol] -> ADP [cytosol] + Cadmium [extracellular space] + H+ [cytosol] + phosphate [cytosol] | several | 3.6.3.3, 3.6.3.46 | 398513.5.peg.1392 | -
cadmium transport out via antiport, reversible | Cadmium [cytosol] + H+ [extracellular space] + potassium [extracellular space] <-> Cadmium [extracellular space] + H+ [cytosol] + potassium [cytosol] | several | - | 398513.5.peg.1202 | -
potassium proton antiporter | H+ [extracellular space] + potassium [cytosol] <-> H+ [cytosol] + potassium [extracellular space] | several | - | 398513.5.peg.563 and 398513.5.peg.564 | -
Zinc transport out via antiport | H+ [extracellular space] + potassium [extracellular space] + Zinc [cytosol] <-> H+ [cytosol] + potassium [cytosol] + Zinc [extracellular space] | several | - | 398513.5.peg.1202 | -
zinc transport via ABC system | ATP [cytosol] + H2O [cytosol] + Zinc [extracellular space] -> ADP [cytosol] + H+ [cytosol] + phosphate [cytosol] + Zinc [cytosol] | several | 3.6.3.5 | (398513.5.peg.175 and 398513.5.peg.176 and 398513.5.peg.177) or (398513.5.peg.175 and 398513.5.peg.176 and 398513.5.peg.769) | -
cellobiose transport via PEPPyr PTS | cellobiose [extracellular space] + Phosphoenolpyruvate [cytosol] -> 6-Phospho-beta-D-glucosyl-(1,4)-D-glucose [cytosol] + pyruvate [cytosol] | several | - | 398513.5.peg.1359 and 398513.5.peg.1360 and 398513.5.peg.1361 | -
L-cysteinylglycine transport via ABC system | ATP [cytosol] + L-cysteinylglycine [extracellular space] + H2O [cytosol] -> ADP [cytosol] + L-cysteinylglycine [cytosol] + H+ [cytosol] + phosphate [cytosol] | several | - | 398513.5.peg.1232 or 398513.5.peg.1712 or (398513.5.peg.36 and 398513.5.peg.37 and 398513.5.peg.38) | -
CO2 Transporter via Diffusion | CO2 [extracellular space] <-> CO2 [cytosol] | several | - | - | -
cobalt transport in/out via permease (no H+) | Co2+ [cytosol] <-> Co2+ [extracellular space] | several | - | 398513.5.peg.513 | -
cytosine transport in via proton symport | cytosine [extracellular space] + H+ [extracellular space] -> cytosine [cytosol] + H+ [cytosol] | several | - | - | -
L-cysteine reversible transport via proton symport | L-cysteine [extracellular space] + H+ [extracellular space] <-> L-cysteine [cytosol] + H+ [cytosol] | several | - | - | -
Cytidine Transport in via Sodium Symport | Cytidine [extracellular space] + Sodium [extracellular space] -> Cytidine [cytosol] + Sodium [cytosol] | several | - | - | -
deoxyadenosine transport in via proton symport reversible | 2-deoxyadenosine [extracellular space] + H+ [extracellular space] <-> 2-deoxyadenosine [cytosol] + H+ [cytosol] | several | - | - | -
Deoxyguanosine transport via proton symport reversible | Deoxyguanosine [extracellular space] + H+ [extracellular space] <-> Deoxyguanosine [cytosol] + H+ [cytosol] | several | - | - | -
Dephospho-CoA transporter, irreversible | Dephospho-CoA [extracellular space] + 2 H+ [extracellular space] -> Dephospho-CoA [cytosol] + 2 H+ [cytosol] | several | - | - | -
Ethanol Reversible Transport | ethanol [extracellular space] <-> ethanol [cytosol] | several | - | - | -
iron (II) transport via ABC system | ATP [cytosol] + Fe2+ [extracellular space] + H2O [cytosol] -> ADP [cytosol] + Fe2+ [cytosol] + H+ [cytosol] + phosphate [cytosol] | several | - | - | -
iron (III) transport via ABC system | ATP [cytosol] + Fe3+ [extracellular space] + H2O [cytosol] -> ADP [cytosol] + Fe3+ [cytosol] + H+ [cytosol] + phosphate [cytosol] | several | 3.6.3.30 | - | -
formate transport in via proton symport | Formate [extracellular space] + H+ [extracellular space] <-> Formate [cytosol] + H+ [cytosol] | several | - | - | -
D-fructose transport in via proton symport reversible | D-Fructose [extracellular space] + H+ [extracellular space] <-> D-Fructose [cytosol] + H+ [cytosol] | several | - | - | -
Galactitol transport via PEP:Pyr PTS | galactitol [extracellular space] + Phosphoenolpyruvate [cytosol] -> Galactitol 1-phosphate [cytosol] + pyruvate [cytosol] | several | - | 398513.5.peg.1026 and 398513.5.peg.1344 and 398513.5.peg.1345 | -
D-galactose transport via ABC system | ATP [cytosol] + D-Galactose [extracellular space] + H2O [cytosol] -> ADP [cytosol] + D-Galactose [cytosol] + H+ [cytosol] + phosphate [cytosol] | several | 3.6.3.17 | - | -
Glycoaldehydye reversible transport | glycolaldehyde [extracellular space] <-> glycolaldehyde [cytosol] | several | - | - | -
D-glucose transport via ABC system | ATP [cytosol] + D-glucose [extracellular space] + H2O [cytosol] -> ADP [cytosol] + D-glucose [cytosol] + H+ [cytosol] + phosphate [cytosol] | several | 3.6.3.17 | - | -
D-glucose transport via PEP:Pyr PTS | D-glucose [extracellular space] + Phosphoenolpyruvate [cytosol] -> D-Glucose 6-phosphate [cytosol] + pyruvate [cytosol] | several | - | 398513.5.peg.911 | -
L-glutamine reversible transport via proton symport | L-glutamine [extracellular space] + H+ [extracellular space] <-> L-glutamine [cytosol] + H+ [cytosol] | several | - | - | -
L-glutamate transport via proton symport, reversible | L-glutamate(1-) [extracellular space] + H+ [extracellular space] <-> L-glutamate(1-) [cytosol] + H+ [cytosol] | several | - | - | -
Glycyl-L-asparagine transport via ABC system | ATP [cytosol] + Glycyl-L-asparagine [extracellular space] + H2O [cytosol] -> ADP [cytosol] + Glycyl-L-asparagine [cytosol] + H+ [cytosol] + phosphate [cytosol] | several | - | 398513.5.peg.1232 or 398513.5.peg.1712 or (398513.5.peg.36 and 398513.5.peg.37 and 398513.5.peg.38) | -
Glycyl-L-aspartate transport via ABC system | ATP [cytosol] + Glycyl-L-aspartate [extracellular space] + H2O [cytosol] -> ADP [cytosol] + Glycyl-L-aspartate [cytosol] + H+ [cytosol] + phosphate [cytosol] | several | - | 398513.5.peg.1232 or 398513.5.peg.1712 or (398513.5.peg.36 and 398513.5.peg.37 and 398513.5.peg.38) | -
Gly-Cys ABC transporter | ATP [cytosol] + Gly-Cys [extracellular space] + H2O [cytosol] -> ADP [cytosol] + Gly-Cys [cytosol] + H+ [cytosol] + phosphate [cytosol] | several | - | 398513.5.peg.1232 or 398513.5.peg.1712 or (398513.5.peg.36 and 398513.5.peg.37 and 398513.5.peg.38) | -
Glycerol Transport via Channel | Glycerol [cytosol] <-> Glycerol [extracellular space] | several | - | 398513.5.peg.947 | -
Glycyl-L-glutamine transport via ABC system | ATP [cytosol] + Glycyl-L-glutamine [extracellular space] + H2O [cytosol] -> ADP [cytosol] + Glycyl-L-glutamine [cytosol] + H+ [cytosol] + phosphate [cytosol] | several | - | 398513.5.peg.1232 or 398513.5.peg.1712 or (398513.5.peg.36 and 398513.5.peg.37 and 398513.5.peg.38) | -
Glycyl-L-glutamate transport via ABC system | ATP [cytosol] + Glycyl-L-glutamate [extracellular space] + H2O [cytosol] -> ADP [cytosol] + Glycyl-L-glutamate [cytosol] + H+ [cytosol] + phosphate [cytosol] | several | - | 398513.5.peg.1232 or 398513.5.peg.1712 or (398513.5.peg.36 and 398513.5.peg.37 and 398513.5.peg.38) | -
Transport of Glycylleucine by the Apical Pept1 Amino Acid Transporters | Glycylleucine [extracellular space] + H+ [extracellular space] -> Glycylleucine [cytosol] + H+ [cytosol] | several | - | 398513.5.peg.1232 or 398513.5.peg.1712 or (398513.5.peg.36 and 398513.5.peg.37 and 398513.5.peg.38) | -
Glycyl-L-methionine transport via ABC system | ATP [cytosol] + Glycyl-L-methionine [extracellular space] + H2O [cytosol] -> ADP [cytosol] + Glycyl-L-methionine [cytosol] + H+ [cytosol] + phosphate [cytosol] | several | - | 398513.5.peg.1232 or 398513.5.peg.1712 or (398513.5.peg.36 and 398513.5.peg.37 and 398513.5.peg.38) | -
Glycyl-L-phenylalanine transport via ABC system | ATP [cytosol] + Glycylphenylalanine [extracellular space] + H2O [cytosol] -> ADP [cytosol] + Glycylphenylalanine [cytosol] + H+ [cytosol] + phosphate [cytosol] | several | - | 398513.5.peg.1232 or 398513.5.peg.1712 or (398513.5.peg.36 and 398513.5.peg.37 and 398513.5.peg.38) | -
Glycyl-L-proline transport via ABC system | ATP [cytosol] + Glycylproline [extracellular space] + H2O [cytosol] -> ADP [cytosol] + Glycylproline [cytosol] + H+ [cytosol] + phosphate [cytosol] | several | - | 398513.5.peg.1232 or 398513.5.peg.1712 or (398513.5.peg.36 and 398513.5.peg.37 and 398513.5.peg.38) | -
Glycyl-L-tyrosine transport via ABC system | ATP [cytosol] + Glycyl-L-tyrosine [extracellular space] + H2O [cytosol] -> ADP [cytosol] + Glycyl-L-tyrosine [cytosol] + H+ [cytosol] + phosphate [cytosol] | several | - | 398513.5.peg.1232 or 398513.5.peg.1712 or (398513.5.peg.36 and 398513.5.peg.37 and 398513.5.peg.38) | -
Glycine Reversible Transport via Proton Symport | Glycine [extracellular space] + H+ [extracellular space] <-> Glycine [cytosol] + H+ [cytosol] | several | - | - | -
Transport of Guanine | Guanine [extracellular space] <-> Guanine [cytosol] | several | - | - | -
H2O Transport via Diffusion | H2O [extracellular space] <-> H2O [cytosol] | several | - | - | -
Mercury (Hg+2) ABC transporter | ATP [cytosol] + H2O [cytosol] + Hg2+ [cytosol] -> ADP [cytosol] + H+ [cytosol] + Hg2+ [extracellular space] + phosphate [cytosol] | several | - | 398513.5.peg.1392 | -
L-histidine reversible transport via proton symport | H+ [extracellular space] + L-histidine [extracellular space] <-> H+ [cytosol] + L-histidine [cytosol] | several | - | - | -
Hypoxanthine transport irreversible | Hypoxanthine [extracellular space] -> Hypoxanthine [cytosol] | several | - | 398513.5.peg.1476 | -
L-isoleucine reversible transport via proton symport | H+ [extracellular space] + L-isoleucine [extracellular space] <-> H+ [cytosol] + L-isoleucine [cytosol] | several | - | 398513.5.peg.454 | -
Transport of Inosine (Diffusion) | Inosine [extracellular space] <-> Inosine [cytosol] | several | - | - | -
lactose transport via ABC system (import) | ATP [cytosol] + H2O [cytosol] + Lactose [extracellular space] -> ADP [cytosol] + H+ [cytosol] + Lactose [cytosol] + phosphate [cytosol] | several | - | - | -
L-leucine reversible transport via proton symport | H+ [extracellular space] + L-leucine [extracellular space] <-> H+ [cytosol] + L-leucine [cytosol] | several | - | 398513.5.peg.454 | -
L-lysine reversible transport via proton symport | H+ [extracellular space] + L-lysinium(1+) [extracellular space] <-> H+ [cytosol] + L-lysinium(1+) [cytosol] | several | - | - | -
L-Lactate Reversible Transport via Proton Symport | H+ [extracellular space] + (S)-lactate [extracellular space] <-> H+ [cytosol] + (S)-lactate [cytosol] | several | - | - | -
maltohexaose transport via ABC system | ATP [cytosol] + H2O [cytosol] + Maltohexaose [extracellular space] -> ADP [cytosol] + H+ [cytosol] + Maltohexaose [cytosol] + phosphate [cytosol] | several | - | 398513.5.peg.1729 | -
Maltotriose transport via ABC system | ATP [cytosol] + H2O [cytosol] + maltotriose [extracellular space] -> ADP [cytosol] + H+ [cytosol] + maltotriose [cytosol] + phosphate [cytosol] | several | 3.6.3 | 398513.5.peg.1729 | -
maltose transport via ABC system | ATP [cytosol] + H2O [cytosol] + Maltose [extracellular space] -> ADP [cytosol] + H+ [cytosol] + Maltose [cytosol] + phosphate [cytosol] | several | 3.6.3.19 | 398513.5.peg.1729 | -
maltose transport via PEP:Pyr PTS | Maltose [extracellular space] + Phosphoenolpyruvate [cytosol] -> Maltose 6-phosphate [cytosol] + pyruvate [cytosol] | several | - | 398513.5.peg.1344 and 398513.5.peg.1345 and 398513.5.peg.911 | -
mannotriose transport via ABC transporter | ATP [cytosol] + H2O [cytosol] + mannotriose (beta-1,4) [extracellular space] -> ADP [cytosol] + H+ [cytosol] + mannotriose (beta-1,4) [cytosol] + phosphate [cytosol] | several | - | - | -
L-methionyl-L-alanine transport via ABC system | ATP [cytosol] + H2O [cytosol] + L-methionyl-L-alanine [extracellular space] -> ADP [cytosol] + H+ [cytosol] + L-methionyl-L-alanine [cytosol] + phosphate [cytosol] | several | - | 398513.5.peg.1232 or 398513.5.peg.1712 or (398513.5.peg.36 and 398513.5.peg.37 and 398513.5.peg.38) | -
D-methionine transport via ABC system | ATP [cytosol] + H2O [cytosol] + D-Methionine [extracellular space] -> ADP [cytosol] + H+ [cytosol] + D-Methionine [cytosol] + phosphate [cytosol] | several | - | (398513.5.peg.622 and 398513.5.peg.627) or (398513.5.peg.627 and 398513.5.peg.664) | -
L-methionine S-oxide transport via ABC system | ATP [cytosol] + H2O [cytosol] + L-Methionine Sulfoxide [extracellular space] -> ADP [cytosol] + H+ [cytosol] + L-Methionine Sulfoxide [cytosol] + phosphate [cytosol] | several | - | (398513.5.peg.622 and 398513.5.peg.627) or (398513.5.peg.627 and 398513.5.peg.664) | -
L-methionine-S-oxide reductase, reversible | L-Methionine Sulfoxide + Reduced thioredoxin <-> H2O + L-methionine + Oxidized thioredoxin | cytosol | - | 398513.5.peg.802 | -
L-methionine R-oxide transport via ABC system | ATP [cytosol] + H2O [cytosol] + L-methionine-R-sulfoxide [extracellular space] -> ADP [cytosol] + H+ [cytosol] + L-methionine-R-sulfoxide [cytosol] + phosphate [cytosol] | several | - | (398513.5.peg.622 and 398513.5.peg.627) or (398513.5.peg.627 and 398513.5.peg.664) | -
L-methionine transport via ABC system | ATP [cytosol] + H2O [cytosol] + L-methionine [extracellular space] -> ADP [cytosol] + H+ [cytosol] + L-methionine [cytosol] + phosphate [cytosol] | several | - | (398513.5.peg.622 and 398513.5.peg.627) or (398513.5.peg.627 and 398513.5.peg.664) | -
manganese transport in via proton symport | H+ [extracellular space] + Mn2+ [extracellular space] -> H+ [cytosol] + Mn2+ [cytosol] | several | - | 398513.5.peg.1045 | -
Transport of Thf, Extracellular | 5-Methyltetrahydrofolate [cytosol] -> 5-Methyltetrahydrofolate [extracellular space] | several | - | - | -
Nicotinic acid transport by proton symport reversible | H+ [cytosol] + Nicotinate [cytosol] <-> H+ [extracellular space] + Nicotinate [extracellular space] | several | - | - | -
Sodium Proton Antiporter (H:Na Is 1:1) | H+ [extracellular space] + Sodium [cytosol] <-> H+ [cytosol] + Sodium [extracellular space] | several | - | 398513.5.peg.1719 or 398513.5.peg.1719 or 398513.5.peg.649 | -
Transport of Ammonium ion | Ammonium [extracellular space] <-> Ammonium [cytosol] | several | - | 398513.5.peg.1383 | -
O2 Transport (Diffusion) | O2 [extracellular space] <-> O2 [cytosol] | several | - | - | -
Fatty Acid Transport via Diffusion | octadecanoate (n-C18:0) [extracellular space] <-> octadecanoate (n-C18:0) [cytosol] | several | - | - | -
Oxalate secretion by diffusion | oxalate(2-) [cytosol] -> oxalate(2-) [extracellular space] | several | - | - | -
Lead (Pb+2) ABC transporter | ATP [cytosol] + H2O [cytosol] + Lead [cytosol] -> ADP [cytosol] + H+ [cytosol] + Lead [extracellular space] + phosphate [cytosol] | several | - | 398513.5.peg.1392 | -
L-phenylalanine reversible transport via proton symport | H+ [extracellular space] + L-phenylalanine [extracellular space] <-> H+ [cytosol] + L-phenylalanine [cytosol] | several | - | 398513.5.peg.835 | -
phosphate transport via ABC system | ATP [cytosol] + H2O [cytosol] + phosphate [extracellular space] -> ADP [cytosol] + H+ [cytosol] + 2 phosphate [cytosol] | several | 3.6.3.27 | 398513.5.peg.1472 and 398513.5.peg.1473 and 398513.5.peg.1474 and 398513.5.peg.1475 | -
Transport of Orthophosphate | H+ [extracellular space] + phosphate [extracellular space] <-> H+ [cytosol] + phosphate [cytosol] | several | - | 398513.5.peg.212 | -
Pantothenate transport via ECF transporter | ATP [cytosol] + H2O [cytosol] + (R)-Pantothenate [extracellular space] -> ADP [cytosol] + H+ [cytosol] + phosphate [cytosol] + (R)-Pantothenate [cytosol] | several | - | - | -
Diphosphate export via proton symport | H+ [cytosol] + Diphosphate [cytosol] -> H+ [extracellular space] + Diphosphate [extracellular space] | several | - | 398513.5.peg.212 | -
L-Proline Reversible Transport via Proton Symport | H+ [extracellular space] + L-proline [extracellular space] <-> H+ [cytosol] + L-proline [cytosol] | several | - | - | -
Transport of Pyridoxamine via Diffusion | Pyridoxamine [extracellular space] <-> Pyridoxamine [cytosol] | several | - | 398513.5.peg.640 | -
Transport of Pyridoxine via Diffusion | Pyridoxine [extracellular space] <-> Pyridoxine [cytosol] | several | - | 398513.5.peg.640 | -
Transport of Pyridoxal | Pyridoxal [extracellular space] <-> Pyridoxal [cytosol] | several | - | 398513.5.peg.640 | -
riboflavin transport in via proton symport reversible | H+ [extracellular space] + Riboflavin [extracellular space] <-> H+ [cytosol] + Riboflavin [cytosol] | several | - | 398513.5.peg.103 | -
salicin transport via PEP:Pyr PTS | Phosphoenolpyruvate [cytosol] + Salicin [extracellular space] -> pyruvate [cytosol] + Salicin 6-phosphate [cytosol] | several | - | 398513.5.peg.1344 and 398513.5.peg.1345 and 398513.5.peg.1562 | -
L-serine reversible transport via proton symport | H+ [extracellular space] + L-serine [extracellular space] <-> H+ [cytosol] + L-serine [cytosol] | several | - | - | -
Siroheme transport via ABC system | ATP [cytosol] + H2O [cytosol] + Siroheme [extracellular space] -> ADP [cytosol] + H+ [cytosol] + phosphate [cytosol] + Siroheme [cytosol] | several | - | - | -
sulfate transport in via proton symport | H+ [extracellular space] + sulfate [extracellular space] <-> H+ [cytosol] + sulfate [cytosol] | several | - | - | -
stachyose transport via ABC system (import) | ATP [cytosol] + H2O [cytosol] + Stachyose [extracellular space] -> ADP [cytosol] + H+ [cytosol] + phosphate [cytosol] + Stachyose [cytosol] | several | - | - | -
succinate transport via proton symport | H+ [extracellular space] + Succinate [extracellular space] <-> H+ [cytosol] + Succinate [cytosol] | several | - | - | -
Tetrahydrofolate secretion | 5,6,7,8-Tetrahydrofolate [cytosol] -> 5,6,7,8-Tetrahydrofolate [extracellular space] | several | - | - | -
Thymidine Transport in via Proton Symport Reversible | H+ [extracellular space] + Thymidine [extracellular space] <-> H+ [cytosol] + Thymidine [cytosol] | several | - | - | -
L-threonine reversible transport via proton symport | H+ [extracellular space] + L-threonine [extracellular space] <-> H+ [cytosol] + L-threonine [cytosol] | several | - | - | -
L-tryptophan reversible transport via proton symport | H+ [extracellular space] + L-tryptophan [extracellular space] <-> H+ [cytosol] + L-tryptophan [cytosol] | several | - | 398513.5.peg.835 | -
L-tyrosine reversible transport via proton symport | H+ [extracellular space] + L-tyrosine [extracellular space] <-> H+ [cytosol] + L-tyrosine [cytosol] | several | - | 398513.5.peg.835 | -
uracil transport in via proton symport | H+ [extracellular space] + uracil [extracellular space] -> H+ [cytosol] + uracil [cytosol] | several | - | - | -
Urea Transport via Facilitate Diffusion | Urea [extracellular space] <-> Urea [cytosol] | several | - | - | -
Uridine Transport in via Proton Symport Reversible | H+ [extracellular space] + Uridine [extracellular space] <-> H+ [cytosol] + Uridine [cytosol] | several | - | - | -
L-valine reversible transport via proton symport | H+ [extracellular space] + L-valine [extracellular space] <-> H+ [cytosol] + L-valine [cytosol] | several | - | 398513.5.peg.454 | -
xanthine transport in via proton symport | H+ [extracellular space] + Xanthine [extracellular space] -> H+ [cytosol] + Xanthine [cytosol] | several | - | 398513.5.peg.233 | -
Major Facilitator(MFS) TCDB:2.A.1.14.6 | Chloride [extracellular space] <-> Chloride [cytosol] | several | - | 398513.5.peg.655 | -
Copper transport via ABC system | ATP [cytosol] + Cu2+ [extracellular space] + H2O [cytosol] -> ADP [cytosol] + Cu2+ [cytosol] + H+ [cytosol] + phosphate [cytosol] | several | 3.6.3.4 | 398513.5.peg.1392 | -
Copper export via ATPase | ATP [cytosol] + Cu2+ [cytosol] + H2O [cytosol] -> ADP [cytosol] + Cu2+ [extracellular space] + H+ [cytosol] + phosphate [cytosol] | several | 3.6.3, 3.6.3.4 | 398513.5.peg.1392 | -
Folate transport via ECF transporter | ATP [cytosol] + Folate [extracellular space] + H2O [cytosol] -> ADP [cytosol] + Folate [cytosol] + H+ [cytosol] + phosphate [cytosol] | several | - | - | -
Folate secretion | Folate [cytosol] -> Folate [extracellular space] | several | - | - | -
magnesium transport via ABC system | ATP [cytosol] + H2O [cytosol] + magnesium [extracellular space] -> ADP [cytosol] + H+ [cytosol] + magnesium [cytosol] + phosphate [cytosol] | several | 3.6.3.2 | - | -
magnesium transport in/out via permease (no H+) | magnesium [cytosol] <-> magnesium [extracellular space] | several | - | 398513.5.peg.513 | -

Genes: 398513.5.peg.1344, 398513.5.peg.1345, 398513.5.peg.912, 398513.5.peg.1232, 398513.5.peg.1712, 398513.5.peg.36, 398513.5.peg.37, 398513.5.peg.38, 398513.5.peg.1562, 398513.5.peg.1435, 398513.5.peg.1392, 398513.5.peg.1202, 398513.5.peg.1359, 398513.5.peg.1360, 398513.5.peg.1361, 398513.5.peg.513, 398513.5.peg.1026, 398513.5.peg.911, 398513.5.peg.947, 398513.5.peg.1476, 398513.5.peg.454, 398513.5.peg.563, 398513.5.peg.564, 398513.5.peg.1729, 398513.5.peg.622, 398513.5.peg.627, 398513.5.peg.664, 398513.5.peg.802, 398513.5.peg.1045, 398513.5.peg.1719, 398513.5.peg.649, 398513.5.peg.1383, 398513.5.peg.835, 398513.5.peg.1472, 398513.5.peg.1473, 398513.5.peg.1474, 398513.5.peg.1475, 398513.5.peg.212, 398513.5.peg.640, 398513.5.peg.103, 398513.5.peg.233, 398513.5.peg.175, 398513.5.peg.176, 398513.5.peg.177, 398513.5.peg.769, 398513.5.peg.655